One subsystem of GCA_025147485.1 (dienerlab/2026_strain_course), a genome-scale metabolic model of an organism or community that the file does not name: 3 reactions and 3 genes.

1. ATP:shikimate 3-phosphotransferase, EC 2.7.1.71
   ATP + Shikimate → H+ + ADP + 3-phosphoshikimate  (cytosol)
   Genes: CP102263_1_1161

2. Phosphoenolpyruvate:3-phosphoshikimate 5-O-(1-carboxyvinyl)-transferase, EC 2.5.1.19
   Phosphoenolpyruvate + 3-phosphoshikimate ⇌ Phosphate + 5-O--1-Carboxyvinyl-3-phosphoshikimate  (cytosol)
   Genes: CP102263_1_1474

3. 5-O-(1-Carboxyvinyl)-3-phosphoshikimate phosphate-lyase (chorismate-forming), EC 4.2.3.5
   5-O--1-Carboxyvinyl-3-phosphoshikimate → Phosphate + Chorismate  (cytosol)
   Genes: CP102263_1_3752

Subsystem: chorismate biosynthesis from 3-dehydroquinate